Pathway: Sulfur cycle - Streptomyces alboniger
KEGG pathway salw01320
Organism: Streptomyces alboniger (Prokaryotes > Bacteria > Actinomycetota > Streptomyces)
Genes are placed on KEGG's reference pathway by orthology. The organism may not use every step.
Class: Pathway map

Sulfur is one of the six most common chemical elements CHNOPS that constitute living organisms. This map shows a biogeochemical cycle of sulfur compounds and how different microorganisms are responsible for chemical transformations under different environments including atmospheric, hydrospheric and lithospheric environments. Details of chemical reactions and responsible enzymes are shown in map00920 for Sulfur metabolism. Here chemical transformations are represented by KEGG modules, including sulfur reduction from elemental sulfur to hydrogen sulfide by sulfur-reducing bacteria and archaea, sulfide oxidation from hydrogen sulfide to elemental sulfur by sulfur-oxidizing phototrophs, sulfur oxidataion from thiosulfate to sulfate by sulfur-oxidizing chemotrophs, dissimilatory sulfate reduction by sulfate-reducing bacteria and archaea, and assimilatory sulfate reduction by both prokaryotes and eukaryotes excluding animals.

Assimilatory sulfate reduction, sulfate => H2S (module M00176, complete in this genome):
1. Sulfate => Adenylyl sulfate. ATP + Sulfate <=> Diphosphate + Adenylyl sulfate (R00529, EC 2.7.7.4). Catalysed by sulfate adenylyltransferase subunit 1: CP975_28555; sulfate adenylyltransferase subunit 2: cysD (CP975_28560).
2. Adenylyl sulfate => 3'-Phosphoadenylyl sulfate. ATP + Adenylyl sulfate <=> ADP + 3'-Phosphoadenylyl sulfate (R00509, EC 2.7.1.25). Catalysed by adenylylsulfate kinase: cysC (CP975_28565).
3. 3'-Phosphoadenylyl sulfate => Sulfite. Thioredoxin + 3'-Phosphoadenylyl sulfate <=> Thioredoxin disulfide + Sulfite + Adenosine 3',5'-bisphosphate (R02021, EC 1.8.4.8). Catalysed by phosphoadenosine phosphosulfate reductase: CP975_28570.
4. Sulfite => Hydrogen sulfide. Hydrogen sulfide + 6 Oxidized ferredoxin + 3 H2O <=> Sulfite + 6 Reduced ferredoxin + 6 H+ (R00859, EC 1.8.7.1). Catalysed by sulfite reductase (ferredoxin): CP975_28580.

Further reactions:
Hydrogen sulfide => L-Cysteine. O-Acetyl-L-serine + Hydrogen sulfide <=> L-Cysteine + Acetate (R00897, EC 2.5.1.47). Catalysed by cysteine synthase: cysK (CP975_27460).

Modules complete in this genome:
Assimilatory sulfate reduction, sulfate => H2S (M00176)
